Path2Models BMID000000141707: Butirosin and neomycin biosynthesis
Organism: Psychrobacter arcticus (strain DSM 17307 / 273-4)
1 reaction and 2 genes.
The model assigns no subsystems; reactions are grouped by the KEGG pathway of their KEGG reaction, so a group may be only a fragment of its pathway. Arrows are two-way because the pipeline did not curate directions.

1. FMNH2:NADP+ oxidoreductase (MNXR55424_i), EC 1.5.1.-, 1.5.1.29, 1.5.1.38, 1.5.1.39
   2 H(+) + flavin mononucleotide + NADPH <-> FMNH2 + NADP(+)  (intracellular)
   Genes: MetaCyc_GI3A_874_MONOMER or MetaCyc_GI3A_983_MONOMER

Genes: MetaCyc_GI3A_874_MONOMER, MetaCyc_GI3A_983_MONOMER